One subsystem of AGORA2 Capnocytophaga ochracea F0287, a genome-scale metabolic model of Capnocytophaga ochracea F0287, version 2.01: 15 reactions and 18 genes.

1. D-Fructose 1-Phosphate D-Glyceraldehyde-3-Phosphate-Lyase, EC 4.1.2.13
   D-Fructose 1-phosphate <-> Dihydroxyacetone phosphate + D-Glyceraldehyde  (cytosol)
   Genes: HMPREF1977_RS04760

2. Fructose-2, 6-Bisphosphate 2-Phosphatase, EC 3.1.3.46
   beta-D-fructofuranose 2,6-bisphosphate(4-) + H2O -> D-Fructose 6-phosphate + phosphate  (cytosol)
   Genes: HMPREF1977_RS01915 or HMPREF1977_RS01910

3. ADP:D-fructose-6-phosphate 1-phosphotransferase
   ADP + D-Fructose 6-phosphate <-> AMP + D-Fructose 1,6-bisphosphate + H+  (cytosol)
   Genes: HMPREF1977_RS08740

4. ITP:D-fructose-6-phosphate 1-phosphotransferase
   D-Fructose 6-phosphate + ITP(3-) <-> D-Fructose 1,6-bisphosphate + H+ + IDP(3-)  (cytosol)
   Genes: HMPREF1977_RS00765 or HMPREF1977_RS00980

5. Mannose-6-Phosphate Isomerase, EC 5.3.1.8
   D-Mannose 6-phosphate <-> D-Fructose 6-phosphate  (cytosol)
   Genes: WP_002673737.1 or HMPREF1977_RS06630

6. UTP:D-Fructose-6-Phosphate 1-Phosphotransferase
   D-Fructose 6-phosphate + UTP -> D-Fructose 1,6-bisphosphate + H+ + UDP  (cytosol)
   Genes: HMPREF1977_RS00980 or HMPREF1977_RS00765

7. mannose-1-phosphate guanylyltransferase, EC 2.7.7.13
   GTP + H+ + D-Mannose 1-phosphate -> GDP-alpha-D-mannose(2-) + Diphosphate  (cytosol)
   Genes: WP_002671844.1 or WP_002671844.1

8. GDP-D-Mannose Dehydratase, EC 4.2.1.47
   GDP-alpha-D-mannose(2-) -> GDP-4-dehydro-6-deoxy-alpha-D-mannose(2-) + H2O  (cytosol)
   Genes: HMPREF1977_RS07985 or WP_002674243.1

9. GDP-L-Fucose Synthase, EC 1.1.1.271
   GDP-4-dehydro-6-deoxy-alpha-D-mannose(2-) + H+ + NADPH -> GDP-L-fucose(2-) + NADP+  (cytosol)
   Genes: HMPREF1977_RS07980

10. Mannose-1-Phosphate Guanylyltransferase (GDP), EC 2.7.7.22
   GDP + H+ + D-Mannose 1-phosphate -> GDP-alpha-D-mannose(2-) + phosphate  (cytosol)
   Genes: HMPREF1977_RS02370 or HMPREF1977_RS02370

11. Phosphomannomutase, EC 5.4.2.8
   D-Mannose 1-phosphate <-> D-Mannose 6-phosphate  (cytosol)
   Genes: HMPREF1977_RS01620

12. salicylaldehyde:NAD+ oxidoreductase
   H2O + NAD+ + Salicylaldehyde <-> 2 H+ + NADH + Salicylic acid, o-Hydroxybenzoic acid  (cytosol)
   Genes: WP_002671810.1 or HMPREF1977_RS02310

13. xylose isomerase, EC 5.3.1.5
   D-glucose <-> D-Fructose  (cytosol)
   Genes: HMPREF1977_RS08345 or WP_002674386.1

14. Hexokinase (D-Fructose:ATP), EC 2.7.1.1, 2.7.1.4
   ATP + D-Fructose -> ADP + D-Fructose 6-phosphate + H+  (cytosol)

15. UTP:D-Tagatose 6-phosphate 1-phosphotransferase
   D-Tagatose 6-phosphate + UTP <-> H+ + D-Tagatose 1,6-biphosphate + UDP  (cytosol)
   Genes: HMPREF1977_RS00980 or HMPREF1977_RS00765

Genes: HMPREF1977_RS08740, HMPREF1977_RS04760, HMPREF1977_RS01915, HMPREF1977_RS01910, HMPREF1977_RS07980, HMPREF1977_RS07985, WP_002674243.1, HMPREF1977_RS00765, HMPREF1977_RS00980, WP_002671844.1, HMPREF1977_RS02370, WP_002673737.1, HMPREF1977_RS06630, HMPREF1977_RS01620, WP_002671810.1, HMPREF1977_RS02310, HMPREF1977_RS08345, WP_002674386.1

Subsystem: Fructose and mannose metabolism